One subsystem of Lachnobacterium_bovis_C6A12_[LacbovC6A12_FD]-draft (thh32/MiMiC2), a genome-scale metabolic model of Lachnobacterium bovis C6A12: 19 reactions and 1 gene.

1. Butanoate:CoA ligase (AMP-forming), EC 6.2.1.3
   ATP + CoA + Butyrate => PPi + H+ + AMP + Butyryl-CoA  (cytosol)

2. butanoyl-CoA:acetyl-CoA C-butanoyltransferase, EC 2.3.1.16
   Acetyl-CoA + Butyryl-CoA <=> CoA + 3-Oxohexanoyl-CoA  (cytosol)
   Genes: scaffold00008_22032_20848

3. acetyl-CoA C-acyltransferase, putative / 3-ketoacyl-CoA thiolase, putative, EC 2.3.1.16
   CoA + 3alpha,7alpha-Dihydroxy-5beta-24-oxocholestanoyl-CoA => Propionyl-CoA + Chenodeoxyglycocholoyl-CoA  (cytosol)
   Genes: scaffold00008_22032_20848

4. acetyl-CoA:propanoyl-CoA 2-C-acetyltransferase, EC 2.3.1.16
   Acetyl-CoA + Propionyl-CoA <=> CoA + 2-Methylacetoacetyl-CoA  (cytosol)
   Genes: scaffold00008_22032_20848

5. rxn03796, EC 2.3.1.16
   CoA + Benzoyl acetyl-CoA <=> H+ + Acetyl-CoA + Benzoyl-CoA  (cytosol)
   Genes: scaffold00008_22032_20848

6. Octanoyl-CoA:acetyl-CoA C-acyltransferase, EC 2.3.1.16
   Acetyl-CoA + Octanoyl-CoA <=> CoA + 3-Oxodecanoyl-CoA  (cytosol)
   Genes: scaffold00008_22032_20848

7. myristoyl-CoA:acetylCoA C-myristoyltransferase, EC 2.3.1.16
   Acetyl-CoA + Myristoyl-CoA <=> CoA + 3-Oxopalmitoyl-CoA  (cytosol)
   Genes: scaffold00008_22032_20848

8. Decanoyl-CoA:acetyl-CoA C-acyltransferase, EC 2.3.1.16
   Acetyl-CoA + Decanoyl-CoA <=> CoA + 3-Oxododecanoyl-CoA  (cytosol)
   Genes: scaffold00008_22032_20848

9. Hexanoyl-CoA:acetyl-CoA C-acyltransferase, EC 2.3.1.16
   Acetyl-CoA + Hexanoyl-CoA <=> CoA + 3-Oxooctanoyl-CoA  (cytosol)
   Genes: scaffold00008_22032_20848

10. Acyl-CoA:acetyl-CoA C-acyltransferase, EC 2.3.1.16
   Acetyl-CoA + Acyl-CoA <=> CoA + 3-Oxoacyl-CoA  (cytosol)
   Genes: scaffold00008_22032_20848

11. Lauroyl-CoA:acetyl-CoA C-acyltransferase, EC 2.3.1.16
   Acetyl-CoA + Lauroyl-CoA <=> CoA + 3-Oxotetradecanoyl-CoA  (cytosol)
   Genes: scaffold00008_22032_20848

12. rxn07681, EC 2.3.1.16
   Acetyl-CoA + OPC6-CoA <=> CoA + 3-Oxo-OPC8-CoA  (cytosol)
   Genes: scaffold00008_22032_20848

13. rxn07685, EC 2.3.1.16
   Acetyl-CoA + OPC4-CoA <=> CoA + 3-Oxo-OPC6-CoA  (cytosol)
   Genes: scaffold00008_22032_20848

14. rxn07689, EC 2.3.1.16
   Acetyl-CoA + (+)-7-Isojasmonic acid CoA <=> CoA + 3-Oxo-OPC4-CoA  (cytosol)
   Genes: scaffold00008_22032_20848

15. rxn07727, EC 2.3.1.16
   Acetyl-CoA + (4Z,7Z,10Z,13Z,16Z,19Z)-Docosahexaenoyl-CoA <=> CoA + (6Z,9Z,12Z,15Z,18Z,21Z)-3-Oxotetracosahexa-6,9,12,15,18,21-enoyl-CoA  (cytosol)
   Genes: scaffold00008_22032_20848

16. rxn07743, EC 2.3.1.16
   Acetyl-CoA + (4Z,7Z,10Z,13Z,16Z)-Docosapentaenoyl-CoA <=> CoA + (6Z,9Z,12Z,15Z,18Z)-3-Oxotetracosapenta-6,9,12,15,18-enoyl-CoA  (cytosol)
   Genes: scaffold00008_22032_20848

17. 7-methyl-3-oxo-6-octenoyl-CoA:acetyl-CoA C-acyltransferase, EC 2.3.1.16
   CoA + 7-Methyl-3-oxo-6-octenoyl-CoA <=> Acetyl-CoA + 5-Methylhex-4-enoyl-CoA  (cytosol)
   Genes: scaffold00008_22032_20848

18. 3-methylcrotonyl-CoA:acetyl-CoA C-acyltransferase, EC 2.3.1.16
   CoA + 5-Methyl-3-oxo-4-hexenoyl-CoA <=> H+ + Acetyl-CoA + Dimethylacryloyl-CoA  (cytosol)
   Genes: scaffold00008_22032_20848

19. 3-ketoacyl-CoA thiolase, EC 2.3.1.16
   CoA + 3-Oxostearoyl-CoA => H+ + Acetyl-CoA + Palmitoyl-CoA  (cytosol)
   Genes: scaffold00008_22032_20848

Subsystem: 4-oxopentanoate degradation